2872_or_mb1_mdr_rdr_dp_mb2_lib_bz_fix (JorgeAEP/JorgeEspejel_MasterThesis): genome-scale metabolic model of an organism or community that the file does not name
File 2872_or_mb1_mdr_rdr_dp_mb2_lib_bz_fix.xml in the GitHub repository JorgeAEP/JorgeEspejel_MasterThesis.

The model has 2215 reactions, 1504 metabolites and 1123 genes. Metabolites by compartment: cytosol 1032, extracellular space 259, periplasm 213.
The model file names no subsystems; reactions are grouped by the subsystem or pathway that their identifiers have in BiGG, VMH, KEGG or MetaCyc, so a group may be only a fragment of its pathway.

Subsystems (reactions, genes):
- Exchange and demand reactions: 263, 0
- Transport, Inner Membrane: 157, 118
- Transport: 120, 138
- Fatty Acid Metabolism: 111, 19
- Cofactor and Prosthetic Group Biosynthesis: 108, 109
- Nucleotide Salvage Pathway: 104, 72
- Alternate Carbon Metabolism: 88, 94
- Transport, Outer Membrane Porin: 79, 2
- Glycerophospholipid metabolism: 58, 23
- Membrane Lipid Metabolism: 53, 27
- Cell Envelope Biosynthesis: 48, 28
- PHAs Metabolism: 48, 3
- Transport, Outer Membrane: 42, 0
- Transport, extracellular: 38, 25
- Inorganic Ion Transport and Metabolism: 37, 41
- Cholesterol degradation: 32, 29
- Arginine and proline metabolism: 30, 28
- Reactions with no subsystem: 29, 15
- Murein Recycling: 27, 18
- Valine, leucine, and isoleucine metabolism: 24, 22
- Purine and Pyrimidine Biosynthesis: 24, 31
- Oxidative Phosphorylation: 22, 55
- Transport, ABC system: 21, 22
- Lipids: 21, 10
- Methionine Metabolism: 21, 16
- Glycolysis / Gluconeogenesis: 20, 46
- Tyrosine, Tryptophan, and Phenylalanine Metabolism: 20, 20
- Threonine and Lysine Metabolism: 17, 21
- Histidine metabolism: 17, 20
- Pyruvate metabolism: 16, 19
- Alternate Carbon and Nitrogen source, Dipeptide Metabolism: 15, 2
- Amino Acid Metabolism: 15, 7
- Citric Acid Cycle: 15, 21
- Folate Metabolism: 14, 16
- Nitrogen metabolism: 13, 9
- Butanoate metabolism: 12, 15
- Glycine and Serine Metabolism: 12, 14
- ATP-driven transport: 12, 14
- Pentose phosphate pathway: 12, 15
- Lipid Metabolism: 11, 5
- Valine, leucine and isoleucine degradation: 11, 19
- Membrane Metabolism: 11, 4
- Redox Metabolism: 10, 13
- Murein Biosynthesis: 10, 9
- 4 hydroxyphenylacetate catabolism: 9, 3
- Carbohydrates and related molecules: 9, 2
- Fatty acid synthesis: 9, 2
- Sulfur metabolism: 8, 8
- Cell wall: 8, 2
- Alternate Carbon and Nitrogen source, D Amino acids Metabolism: 7, 2
- Aromatic Compounds Degradation, B Ketoadipate pathway: 7, 9
- Carbohydrate Metabolism: 7, 5
- Fatty Acid Degradation: 7, 7
- Cysteine Metabolism: 7, 17
- Lysine metabolism: 7, 5
- Starch and sucrose metabolism: 7, 4
- Iron uptake and metabolism: 7, 1
- Transport, solvent extrusion: 7, 7
- Phosphate and sulfur: 7, 1
- Tyrosine metabolism: 6, 5
- Methylglyoxal Metabolism: 6, 11
- Vitamins and Cofactor Biosynthesis: 6, 4
- Aromatic Compound degradation: 6, 4
- Glutamate metabolism: 6, 9
- Anaplerotic Reactions: 6, 7
- Metabolite Repair: 6, 1
- Propanoate metabolism: 5, 7
- Alanine and Aspartate Metabolism: 5, 7
- Fatty acid activation: 5, 4
- Central Metabolism: 5, 9
- Glyoxylate and dicarboxylate metabolism: 5, 7
- Phenylalanine metabolism: 5, 10
- Other Amino Acid Metabolism: 4, 5
- Nucleotide Metabolism: 4, 4
- Tryptophan metabolism: 4, 6
- Phenylalanine, tyrosine and tryptophan biosynthesis: 4, 1
- Glycine, serine and threonine metabolism: 4, 6
- Secondary transporters: 4, 2
- Amino acids and related molecules: 4, 2
- Alternate Carbon and Nitrogen source, Amines and Polyamines Metabolism: 4, 3
- NAD Metabolism: 4, 6
- Peptidoglycan Metabolism: 4, 1
- Amino acid metabolism: Valine, Leucine and Isoleucine biosynthesis: 3, 3
- Riboflavin metabolism: 3, 3
- Nucleotides: 3, 5
- TCA cycle: 3, 5
- Pyrimidine catabolism: 3, 3
- Pyrimidine metabolism: 3, 4
- Oxidoreduction of electron transfer metabolites: 3, 3
- Membrane bioenergetics: 3, 3
- Alternate Carbon, Ascorbate and Aldarate Metabolism: 3, 2
- Fructose and mannose metabolism: 3, 3
- Cofactor and Prosthetic Group Metabolism: 3, 6
- Terpenoid backbone biosynthesis: 3, 5
- Polyprenyl Metabolism: 3, 2
- Inositol phosphate metabolism: 3, 3
- Nucleotides and nucleic acids: 2, 1
- Purine synthesis: 2, 1
- Selenoamino acid metabolism: 2, 1
- Transport of unknown mechanism: 2, 0
- Thiamine metabolism: 2, 2
- Coenzymes and prosthetic groups: 2, 2
- Glycerolipid metabolism: 2, 6
- Lysine degradation: 2, 0
- Heavy Metal Tolerance: 2, 2
- Energy Metabolism: 2, 4
- Folate biosynthesis: 2, 2
- Phenylacetyl-CoA pathway: 2, 4
- Teichoic acid biosynthesis: 2, 2
- Galactose metabolism: 2, 0
- Purine metabolism: 2, 1
- Glutathione metabolism: 2, 2
- Aromatic Compounds Degradation, Toluene Pathway: 2, 0
- Biomass and maintenance functions: 2, 2
- Gluconeogenesis: 2, 5
- Vitamin B6 metabolism: 2, 1
- Benzoate degradation: 1, 2
- Urea cycle and metabolism of amino groups: 1, 1
- Aromatic Acid Breakdown: 1, 1
- Aminosugars metabolism: 1, 1
- Alternate Carbon, Butanediol Metabolism: 1, 3
- Pyruvate Met: 1, 1
- Vitamins & Cofactor Biosynthesis: 1, 0
- IMP Biosynthesis: 1, 3
- Ubiquinone Biosynthesis: 1, 1
- Cofactor and Prosthetic Group Biosynthesis, Pantothenate and CoA Biosynthesis: 1, 1
- Nicotinate and nicotinamide metabolism: 1, 1
- arsenate detoxification II: 1, 1
- ROS Detoxification: 1, 2
- Carbon metabolism: 1, 3
- Sulfite metabolism: 1, 2
- Alternate Carbon and Nitrogen source, Ectoine Metabolism: 1, 1
- Energy Production and Conversion: 1, 1
- Formaldehyde Metabolism: 1, 1
- Methane metabolism: 1, 2
- Cholesterol metabolism: 1, 1
- One carbon pool by folate: 1, 2
- Vitamin B12 and protoheme metabolism: 1, 0
- Amino acid metabolism: Alanine, Aspartate and Glutamate metabolism: 1, 1
- Glyoxylate Metabolism: 1, 2
- Photorespiration/Glyoxylate Degredation: 1, 1
- Hydrogen production: 1, 1
- Fatty acid elongation: 1, 2
- Alternate Carbon: 1, 0
- Cysteine and methionine metabolism: 1, 1
- Inositol Metabolism: 1, 1
- Channel-type facilitator: 1, 2
- beta-Alanine metabolism: 1, 1
- Other: 1, 0
- Stickland Reaction: 1, 0
- Ubiquinone and other terpenoid-quinone biosynthesis: 1, 0
- D-Arginine and D-ornithine metabolism: 1, 1
- CoA Biosynthesis: 1, 1
- Raffinose Metabolism: 1, 0
- Pentose and glucuronate interconversions: 1, 1
- Aminosugar metabolism: 1, 1

Biomass reaction Biomass reaction: 0.000223 10-Formyltetrahydrofolate + 0.513689 L-Alanine + 0.000223 S-Adenosyl-L-methionine + 0.295792 L-Arginine + 0.241055 L-Asparagine + 0.241055 L-Aspartate + 54.1248 ATP + 0.005205 Calcium + 0.005205 Chloride + 0.000576 Coenzyme A + 0.0001 Co2+ + 0.133508 CTP + 0.000709 Copper + 0.09158 L-Cysteine + 0.026166 DATP + 0.027017 DCTP + 0.027017 DGTP + 0.026166 DTTP + 0.000223 Flavin adenine dinucleotide oxidized + 0.006715 Fe2+ + 0.007808 Iron (Fe3+) + 0.26316 L-Glutamine + 0.26316 L-Glutamate + 0.612638 Glycine + 0.001 Glycerol teichoic acid n45 unlinked unsubstituted + 0.001 Glycerol teichoic acid n45 unlinked D ala substituted + 0.001 Glycerol teichoic acid n45 unlinked glucose substituted + 0.215096 GTP + 48.6015 H2O + 0.094738 L-Histidine + 0.290529 L-Isoleucine + 0.195193 Potassium + 0.450531 L-Leucine + 5e-05 Lipoteichoic acid n24 linked glucose substituted + 5e-05 Lipoteichoic acid n24 linked N acetyl D glucosamine + 5e-05 Lipoteichoic acid n24 linked D alanine substituted + 5e-05 Lipoteichoic acid n24 linked unsubstituted + 0.343161 L-Lysine + 0.153686 L-Methionine + 0.008675 Magnesium + 0.000223 5,10-Methylenetetrahydrofolate + 0.000691 Manganese + 0.0001 Menaquinol 8 + 0.001831 Nicotinamide adenine dinucleotide + 0.000447 Nicotinamide adenine dinucleotide phosphate + 0.01 Peptidoglycan subunit of Bacillus subtilis C40H62N8O21 + 0.185265 L-Phenylalanine + 0.221055 L-Proline + 0.000223 Pyridoxal 5'-phosphate + 0.000223 Riboflavin + 0.215792 L-Serine + 0.004338 Sulfate + 0.000223 5,6,7,8-Tetrahydrofolate + 0.000223 Thiamine diphosphate + 0.253687 L-Threonine + 0.056843 L-Tryptophan + 0.137896 L-Tyrosine + 0.144104 UTP + 0.423162 L-Valine + 0.000341 Zinc => 53.95 ADP + 53.95 H+ + 53.9457 Phosphate + 0.773903 Diphosphate